One subsystem of 84521.0 (lanl/friendlyNets), a genome-scale metabolic model of Dolosicoccus paucivorans: 4 reactions and 5 genes.
The model file names no subsystems; reactions are grouped by the subsystem or pathway that their identifiers have in BiGG, VMH, KEGG or MetaCyc, so a group may be only a fragment of its pathway.

1. L-cysteinylglycine dipeptidase, EC 3.4.11.1, 3.4.11.2, 3.4.11.23
   Cys-Gly + H2O <-> Glycine + L-Cysteine  (cytosol)
   Genes: WP_102227648.1 or WP_092083912.1 or WP_092084426.1

2. gamma-L-Glutamyl-L-cysteine:glycine ligase (ADP-forming), EC 6.3.2.3
   ATP + Glycine + gamma-Glutamylcysteine -> ADP + Phosphate + GSH + H+  (cytosol)
   Genes: WP_092086271.1

3. glutathione:NADP+ oxidoreductase, EC 1.6.4.2, 1.8.1.7
   NADP + 2 GSH <-> Oxidized glutathione + NADPH + H+  (cytosol)
   Genes: WP_102227632.1

4. L-Glutamate:L-cysteine gamma-ligase (ADP-forming), EC 6.3.2.2
   L-Glutamate + L-Cysteine + ATP -> ADP + Phosphate + H+ + gamma-Glutamylcysteine  (cytosol)
   Genes: WP_092086271.1

Genes: WP_092086271.1, WP_102227648.1, WP_092083912.1, WP_092084426.1, WP_102227632.1

Subsystem: Glutathione metabolism